One subsystem of gapfilled_cpd00042_c0 (C-CoMP-STC/GEM-mit1002), a genome-scale metabolic model of an organism or community that the file does not name: 11 reactions and 16 genes.
The model file names no subsystems; reactions are grouped by the subsystem or pathway that their identifiers have in BiGG, VMH, KEGG or MetaCyc, so a group may be only a fragment of its pathway.

reaction | equation | compartment | EC | gene rule | PMID
2-phenylacetamide amidohydrolase | H2O + H+ + 2-Phenylacetamide <=> NH3 + PACT | cytosol | 3.5.1.4 | 3639 | -
acetaldehyde:NAD+ oxidoreductase (CoA-acetylating) | NAD + CoA + Acetaldehyde <=> NADH + Acetyl-CoA + H+ | cytosol | 1.2.1.10 | 616 or 1394 or 3149 or 358 or 1446 | -
Succinyl-CoA:acetyl-CoA C-acyltransferase | Acetyl-CoA + Succinyl-CoA <=> CoA + 3-Oxoadipyl-CoA | cytosol | 2.3.1.-, 2.3.1.16, 2.3.1.174 | - | -
(S)-3-hydroxyacyl-CoA:NAD+ oxidoreductase | NAD + 4 H+ + (3S)-3-Hydroxyadipyl-CoA <=> NADH + 3-Oxoadipyl-CoA | cytosol | 1.1.1.157, 1.1.1.35 | 1681 or 1248 or 555 | -
L-Phenylalanine,tetrahydrobiopterin:oxygen oxidoreductase (4-hydroxylating) | O2 + L-Phenylalanine + Tetrahydrobiopterin => H2O + L-Tyrosine + Dihydrobiopterin | cytosol | 1.14.16.1 | 1115 | -
4-hydroxy-2-oxopentanoate pyruvate-lyase (acetaldehyde-forming) | Pyruvate + Acetaldehyde <=> 4-Hydroxy-2-oxovalerate | cytosol | 4.1.3.39 | 2018 | -
2-oxopent-4-enoate hydratase | H2O + Oxopent-4-enoate => 4-Hydroxy-2-oxovalerate | cytosol | 4.2.1.80 | 3231 | -
L-Phenylalanine:2-oxoglutarate aminotransferase | 2-Oxoglutarate + L-Phenylalanine <=> L-Glutamate + Phenylpyruvate | cytosol | 2.6.1.1, 2.6.1.5, 2.6.1.57 | 2548 or 2073 or 2183 | -
Phenylpyruvate:oxygen oxidoreductase (hydroxylating,decarboxylating) | O2 + Phenylpyruvate => CO2 + 2-Hydroxyphenylacetate | cytosol | 1.13.11.27 | 1490 | -
Phenyllactate:NAD+ oxidoreductase | NAD + PLCT <=> NADH + H+ + Phenylpyruvate | cytosol | 1.1.1.222, 1.1.1.237 | - | -
L-phenylalanine ammonia-lyase (trans-cinnamate-forming) | L-Phenylalanine => NH3 + (E)-Cinnamate | cytosol | 4.3.1.24, 4.3.1.25, 4.3.1.5 | - | -

Subsystem: Phenylalanine metabolism